# Cardiolipin Biosynthesis CL(10:0/i-12:0/20:0/a-21:0) (PW181998)

Organism: Homo sapiens
Category: Metabolic

## Summary
Cardiolipin (CL) is an important component of the inner mitochondrial membrane where it constitutes about 20% of the total lipid composition. It is essential for the optimal function of numerous enzymes that are involved in mitochondrial energy metabolism (Wikipedia). Cardiolipin biosynthesis occurs mainly in the mitochondria, but there also exists an alternative synthesis route for CDP-diacylglycerol that takes place in the endoplasmic reticulum. This second route may supplement this pathway. All membrane-localized enzymes are coloured dark green in the image. First, dihydroxyacetone phosphate (or glycerone phosphate) from glycolysis is used by the cytosolic enzyme glycerol-3-phosphate dehydrogenase [NAD(+)] to synthesize sn-glycerol 3-phosphate. Second, the mitochondrial outer membrane enzyme glycerol-3-phosphate acyltransferase esterifies an acyl-group to the sn-1 position of sn-glycerol 3-phosphate to form 1-acyl-sn-glycerol 3-phosphate (lysophosphatidic acid or LPA). Third, the enzyme 1-acyl-sn-glycerol-3-phosphate acyltransferase converts LPA into phosphatidic acid (PA or 1,2-diacyl-sn-glycerol 3-phosphate) by esterifying an acyl-group to the sn-2 position of the glycerol backbone. PA is then transferred to the inner mitochondrial membrane to continue cardiolipin synthesis. Fourth, magnesium-dependent phosphatidate cytidylyltransferase catalyzes the conversion of PA into CDP-diacylglycerol. Fifth, CDP-diacylglycerol--glycerol-3-phosphate 3-phosphatidyltransferase synthesizes phosphatidylglycerophosphate (PGP). Sixth, phosphatidylglycerophosphatase and protein-tyrosine phosphatase dephosphorylates PGP to form phosphatidylglycerol (PG). Last, cardiolipin synthase catalyzes the synthesis of cardiolipin by transferring a phosphatidyl group from a second CDP-diacylglycerol to PG. It requires a divalent metal cation cofactor.

## References
PMID 16678169, PMID 21173190, PMID 22409430, PMID 16460752